Path2Models BMID000000142032: Reactions with no subsystem (part 2 of 5)
Organism: Rhodobacter sphaeroides (strain ATCC 17025 / ATH 2.4.3)
640 reactions and 471 genes.

- H(+) + a 2-alkenal + NADPH ⇌ an n-alkanal + NADP(+) in the intracellular. n-alkanal:NADP+ 2-oxidoreductase (EC 1.3.1.74), encoded by MetaCyc_GHE1_1184_MONOMER.
- H2O + aldehyde + NADP(+) ⇌ 2 H(+) + NADPH + fatty acid anion in the intracellular. aldehyde:NADP+ oxidoreductase (EC 1.2.1.4, 1.2.1.5), encoded by MetaCyc_GHE1_2938_MONOMER or MetaCyc_GHE1_4052_MONOMER or MetaCyc_GHE1_4163_MONOMER or MetaCyc_GHE1_4237_MONOMER or MetaCyc_GHE1_1224_MONOMER.
- H2O + monocarboxylic acid amide ⇌ H(+) + NH4(+) + fatty acid anion in the intracellular. Monocarboxylic acid amide amidohydrolase (EC 3.5.1.4), encoded by MetaCyc_GHE1_4225_MONOMER or MetaCyc_GHE1_4169_MONOMER.
- 2 H(+) + H2O + hnu + flavin mononucleotide + fatty acid anion ⇌ FMNH2 + aldehyde + dioxygen in the intracellular. Alkanal,reduced-FMN:oxygen oxidoreductase (1-hydroxylating, luminescing) (EC 1.14.14.3), encoded by MetaCyc_GHE1_3279_MONOMER or MetaCyc_GHE1_4369_MONOMER.
- H(+) + aldehyde + NADPH ⇌ NADP(+) + a primary alcohol in the intracellular. primary_alcohol:NADP+ oxidoreductase (EC 1.1.1.2, 1.1.1.71), encoded by MetaCyc_GHE1_1616_MONOMER or MetaCyc_GHE1_2003_MONOMER or MetaCyc_GHE1_2913_MONOMER or MetaCyc_GHE1_3274_MONOMER or MetaCyc_GHE1_3759_MONOMER or MetaCyc_GHE1_3762_MONOMER or MetaCyc_GHE1_4387_MONOMER or MetaCyc_GHE1_976_MONOMER or MetaCyc_GHE1_1174_MONOMER.
- H2O + glycerol 1-phosphodiester ⇌ H(+) + sn-glycerol 3-phosphate(2-) + a primary alcohol in the intracellular. Glycerophosphodiester glycerophosphohydrolase (EC 3.1.4.46), encoded by MetaCyc_GHE1_1581_MONOMER.
- H(+) + fatty acid anion + a primary alcohol ⇌ carboxylic ester + H2O in the intracellular. Carboxylic-ester hydrolase (EC 3.1.1.1), encoded by MetaCyc_GHE1_4449_MONOMER.
- a primary alcohol + phosphate ⇌ phosphate monoester (0) + H2O in the intracellular. phosphate-monoester phosphohydrolase (EC 3.1.3.1, 3.1.3.2), encoded by MetaCyc_GHE1_4216_MONOMER.
- acceptor beta-D-glucuronoside + H2O ⇌ a primary alcohol + D-glucuronate in the intracellular. MNXR61891_i (EC 3.2.1.31), no gene assigned.
- a primary alcohol + 2 an oxidized cytochrome c550 ⇌ aldehyde + 2 a reduced cytochrome c550 in the intracellular. MNXR37387_i (EC 1.1.2.8), encoded by MetaCyc_GHE1_1616_MONOMER or MetaCyc_GHE1_2003_MONOMER or MetaCyc_GHE1_2913_MONOMER or MetaCyc_GHE1_3274_MONOMER or MetaCyc_GHE1_3759_MONOMER or MetaCyc_GHE1_3762_MONOMER or MetaCyc_GHE1_4387_MONOMER or MetaCyc_GHE1_976_MONOMER or MetaCyc_GHE1_1174_MONOMER.
- 2 an oxidized cytochrome cL + a primary alcohol ⇌ 2 a reduced cytochrome cL + aldehyde in the intracellular. MNXR37386_i (EC 1.1.2.7), encoded by MetaCyc_GHE1_1616_MONOMER or MetaCyc_GHE1_2003_MONOMER or MetaCyc_GHE1_2913_MONOMER or MetaCyc_GHE1_3274_MONOMER or MetaCyc_GHE1_3759_MONOMER or MetaCyc_GHE1_3762_MONOMER or MetaCyc_GHE1_4387_MONOMER or MetaCyc_GHE1_976_MONOMER or MetaCyc_GHE1_1174_MONOMER.
- a primary alcohol + an oxidized azurin ⇌ aldehyde + a reduced azurin in the intracellular. alcohol:azurin oxidoreductase (EC 1.1.9.1), encoded by MetaCyc_GHE1_1616_MONOMER or MetaCyc_GHE1_2003_MONOMER or MetaCyc_GHE1_2913_MONOMER or MetaCyc_GHE1_3274_MONOMER or MetaCyc_GHE1_3759_MONOMER or MetaCyc_GHE1_3762_MONOMER or MetaCyc_GHE1_4387_MONOMER or MetaCyc_GHE1_976_MONOMER or MetaCyc_GHE1_1174_MONOMER.
- H2O + an oxidized flavoprotein + a primary alcohol ⇌ a reduced flavoprotein + A + dioxygen in the intracellular. alkane,reduced-flavoprotein:oxygen oxidoreductase (RH-hydroxylating) (EC 1.14.14.1), encoded by MetaCyc_GHE1_1671_MONOMER.
- an N-acetyl-β-D-hexosaminide + H2O ⇌ an N-acetyl-β-D-hexosamine + A in the intracellular. MNXR61712_i (EC 3.2.1.52), encoded by MetaCyc_GHE1_2232_MONOMER.
- H2O + sarcosine + dioxygen ⇌ hydrogen peroxide + methylammonium + glyoxylate in the intracellular. sarcosine:oxygen oxidoreductase (deaminating) (EC 1.4.3.19), encoded by MetaCyc_GHE1_3200_MONOMER or MetaCyc_GHE1_3201_MONOMER or MetaCyc_GHE1_3204_MONOMER.
- D-threo-isocitrate(3-) ⇌ succinate(2-) + glyoxylate in the intracellular. MNXR3074_i (EC 4.1.3.1), encoded by MetaCyc_GHE1_4405_MONOMER.
- H(+) + succinate(2-) + cystathionine ⇌ L-cysteine zwitterion + O-succinyl-L-homoserinate(1-) in the intracellular. R02508 (EC 2.5.1.48), encoded by Rsph17025_0780 or Rsph17025_4330.
- H(+) + thioredoxin + trioxidosulfanidosulfate(1-) + O-acetyl-L-serine zwitterion ⇌ thioredoxin disulfide + acetate + L-cysteine zwitterion + HSO(3)(-) in the intracellular. O3-acetyl-L-serine:thiosulfate 2-amino-2-carboxyethyltransferase (reducing, L-cysteine-forming) (EC 2.5.1.47, 2.5.1.49, 4.2.99.8), encoded by Rsph17025_0819 or Rsph17025_2921 or Rsph17025_0776 or Rsph17025_1060.
- citrate ⇌ acetate + oxaloacetate in the intracellular. citrate oxaloacetate-lyase (forming acetate from the pro-S carboxymethyl group of citrate) (EC 4.1.3.6), encoded by Rsph17025_3163 or Rsph17025_3091 or MetaCyc_GHE1_1412_MONOMER or MetaCyc_GHE1_3808_MONOMER.
- 6 H2O + a [citrate-lyase] (acetyl form) ⇌ 6 acetate + a [citrate-lyase] (thiol form) in the intracellular. MNXR20227_i (EC 3.1.2.16), no gene assigned.
- acetate + ATP + a [citrate-lyase] (thiol form) ⇌ diphosphate(3-) + AMP + a [citrate-lyase] (acetyl form) in the intracellular. MNXR20224_i (EC 6.2.1.22), no gene assigned.
- S-acetylphosphopantotheine(2-) + a [citrate-lyase] (thiol form) ⇌ D-pantetheine 4'-phosphate + a [citrate-lyase] (acetyl form) in the intracellular. MNXR19391_i (EC 2.3.1.49), no gene assigned.
- oxaloacetate + a [citrate-lyase] (acetyl form) ⇌ a [citrate-lyase] (citryl form) in the intracellular. MNXR20228_i (EC 4.1.3.34), encoded by MetaCyc_GHE1_476_MONOMER or MetaCyc_GHE1_1412_MONOMER or MetaCyc_GHE1_3808_MONOMER.
- citrate + a [citrate-lyase] (acetyl form) ⇌ a [citrate-lyase] (citryl form) + acetate in the intracellular. MNXR20229_i (EC 2.8.3.10), encoded by MetaCyc_GHE1_1412_MONOMER or MetaCyc_GHE1_3808_MONOMER.
- H(+) + acetate + L-methionine zwitterion ⇌ methanethiol + O-acetyl-L-homoserine zwitterion in the intracellular. O-acetyl-L-homoserine:methanethiol 3-amino-3-carboxypropyltransferase (EC 2.5.1.49, 4.2.99.10), encoded by MetaCyc_GHE1_2105_MONOMER or MetaCyc_GHE1_2388_MONOMER.
- H(+) + S-adenosyl-L-homocysteine + acetate + precorrin-6A ⇌ precorrin-5(8-) + S-adenosyl-L-methionine + H2O in the intracellular. MNXR32316_i (EC 2.1.1.152), encoded by MetaCyc_GHE1_2854_MONOMER.
- polynucleotide + S-adenosyl-L-methionine ⇌ S-adenosyl-L-homocysteine + tRNA containing 5-methylaminomethyl-2-thiouridylate in the intracellular. 2.1.1.61-RXN, encoded by MetaCyc_GHE1_3232_MONOMER.
- selenophosphate + tRNA containing 5-methylaminomethyl-2-thiouridylate ⇌ tRNA containing 5-methylaminomethyl-2-selenouridine + unknown in the intracellular. MNXR24134_i, encoded by MetaCyc_GHE1_970_MONOMER.
- H(+) + S-adenosyl-L-homocysteine + tRNA containing 5-methylaminomethyl-2-thiouridylate ⇌ S-adenosyl-L-methionine + a tRNA containing 5-aminomethyl-2-thiouridine in the intracellular. S-adenosyl-L-methionine:tRNA 5-methylaminomethyl-2-thiouridine methyltransferase (EC 2.1.1.61), encoded by MetaCyc_GHE1_3232_MONOMER.
- S-adenosyl-L-homocysteine + precorrin-2(7-) ⇌ S-adenosyl-L-methionine + precorrin-1(8-) in the intracellular. MNXR6043_i (EC 2.1.1.107), encoded by MetaCyc_GHE1_1800_MONOMER or MetaCyc_GHE1_2046_MONOMER or MetaCyc_GHE1_2853_MONOMER.
- 5'-deoxy-5'-fluoroadenosine + L-methionine zwitterion ⇌ S-adenosyl-L-methionine + fluoride in the intracellular. S-adenosyl-L-methionine:fluoride adenosyltransferase (EC 2.5.1.63), no gene assigned.
- H(+) + S-adenosyl-L-homocysteine + a [protein]-N5-methyl-L-glutamine ⇌ S-adenosyl-L-methionine + a [protein]-L-glutamine in the intracellular. MNXR24116_i, encoded by MetaCyc_GHE1_2442_MONOMER.
- H2O + a [protein]-L-glutamine ⇌ NH4(+) + peptidyl-glutamate in the intracellular. MNXR61902_i (EC 3.5.1.44), encoded by MetaCyc_GHE1_3118_MONOMER.
- H(+) + NH4(+) ⇌ NH4(+) in the intracellular. MNXR24226_i, no gene assigned.
- 4 H(+) + H2O + 4 porphobilinogen(1-) ⇌ 4 H(+) + 4 NH4(+) + hydroxymethylbilane in the intracellular. MNXR37222_i (EC 2.5.1.61), encoded by MetaCyc_GHE1_1880_MONOMER.
- H2O + uroporphyrinogen III(8-) ⇌ hydroxymethylbilane in the intracellular. MNXR32575_i (EC 4.2.1.75), encoded by MetaCyc_GHE1_4240_MONOMER.
- 2 H(+) + carbamoyl phosphate(2-) + 2 ADP + phosphate ⇌ NH4(+) + 2 ATP + bicarbonate in the intracellular. R07641 (EC 6.3.4.16, 6.3.5.5), encoded by MetaCyc_GHE1_3337_MONOMER or MetaCyc_GHE1_3629_MONOMER or MetaCyc_GHE1_1690_MONOMER or MetaCyc_GHE1_1990_MONOMER.
- oxaloacetate + phosphate ⇌ bicarbonate + phosphoenolpyruvate in the intracellular. MNXR6776_i (EC 4.1.1.31), no gene assigned.
- H(+) + ADP + phosphate + (S)-methylmalonyl-CoA ⇌ ATP + bicarbonate + propanoyl-CoA in the intracellular. MNXR62080_i (EC 6.4.1.3), encoded by MetaCyc_GHE1_3338_MONOMER or MetaCyc_GHE1_3632_MONOMER.
- H(+) + ADP + phosphate + malonyl-CoA ⇌ acetyl-CoA(4-) + ATP + bicarbonate in the intracellular. MNXR61852_i (EC 6.4.1.2), encoded by MetaCyc_GHE1_2782_MONOMER or MetaCyc_GHE1_2781_MONOMER or MetaCyc_GHE1_3806_MONOMER.
- H(+) + a carboxylated-biotinylated [BCCP dimer] + ADP + phosphate ⇌ ATP + bicarbonate + a biotinylated [BCCP dimer] in the intracellular. MNXR20175_i (EC 6.3.4.14), no gene assigned.
- 2 a biotinylated [BCCP monomer] ⇌ a biotinylated [BCCP dimer] in the intracellular. MNXR22800_i, no gene assigned.
- a biotinylated [BCCP dimer] + malonyl-CoA ⇌ a carboxylated-biotinylated [BCCP dimer] + acetyl-CoA(4-) in the intracellular. MNXR63875_i (EC 6.4.1.2), encoded by MetaCyc_GHE1_2781_MONOMER or MetaCyc_GHE1_3806_MONOMER.
- CoA + 2-methylacetoacetyl-CoA(4-) ⇌ acetyl-CoA(4-) + propanoyl-CoA in the intracellular. MNXR62028_i (EC 2.3.1.9), encoded by MetaCyc_GHE1_1342_MONOMER or MetaCyc_GHE1_3622_MONOMER or MetaCyc_GHE1_3793_MONOMER or MetaCyc_GHE1_4160_MONOMER.
- CoA + acetoacetyl-CoA ⇌ 2 acetyl-CoA(4-) in the intracellular. MNXR61851_i (EC 2.3.1.9), encoded by MetaCyc_GHE1_1253_MONOMER or MetaCyc_GHE1_1342_MONOMER or MetaCyc_GHE1_3622_MONOMER or MetaCyc_GHE1_3793_MONOMER or MetaCyc_GHE1_4160_MONOMER.
- H(+) + malonyl-CoA ⇌ CO(2) + acetyl-CoA(4-) in the intracellular. MNXR62018_i (EC 4.1.1.9), encoded by MetaCyc_GHE1_880_MONOMER.
- H(+) + NADH(2-) + acetyl-CoA(4-) + NADPH + malonyl-CoA ⇌ CoA + CO(2) + acyl-CoA + NADP(+) + NAD(+) in the intracellular. MNXR61944_i (EC 2.3.1.86), encoded by MetaCyc_GHE1_3568_MONOMER.
- H(+) + a 2(R)-hydroperoxy fatty acid ⇌ CO(2) + H2O + fatty aldehyde in the intracellular. MNXR63219_i, no gene assigned.
- H(+) + a reduced hydrogenase 3 + CO(2) ⇌ an oxidized hydrogenase 3 + formate in the intracellular. MNXR22038_i, encoded by MetaCyc_GHE1_4180_MONOMER.
- 2 H(+) + a reduced hydrogenase 3 ⇌ an oxidized hydrogenase 3 + H2 in the intracellular. MNXR62576_i, no gene assigned.
- H2O + formyl-isoglutamine ⇌ formate + L-isoglutamine in the intracellular. MNXR22864_i, no gene assigned.
- H(+) + N(2)-formyl-N(1)-(5-phospho-D-ribosyl)glycinamide(2-) + ADP + phosphate ⇌ ATP + formate + N(1)-(5-phospho-D-ribosyl)glycinamide(1-) in the intracellular. glycinamide ribonucleotide transformylase (EC 2.1.2.-), encoded by MetaCyc_GHE1_4393_MONOMER.
- H2O + GTP ⇌ H(+) + formate + 7,8-dihydroneopterin 3'-triphosphate(4-) in the intracellular. GTP 7,8-8,9-dihydrolase (EC 3.5.4.16), encoded by MetaCyc_GHE1_1968_MONOMER.
- H2O + GTP ⇌ H(+) + diphosphate(3-) + 7,8-dihydro-D-neopterin 2',3'-cyclic phosphate(1-) + formate in the intracellular. MNXR20824_i (EC 3.5.4.n2), encoded by MetaCyc_GHE1_1968_MONOMER.
- ADP + an N10-formyl-tetrahydrofolate + phosphate ⇌ a tetrahydrofolate-glutamate + ATP + formate in the intracellular. MNXR22734_i (EC 6.3.4.3), encoded by MetaCyc_GHE1_1898_MONOMER.
- H2O + N-formylkynurenine ⇌ 3 H(+) + L-kynurenine zwitterion + formate in the intracellular. MNXR37029_i (EC 3.5.1.9), encoded by MetaCyc_GHE1_1173_MONOMER.
- H2O + formyl-L-methionyl peptide ⇌ H(+) + formate + methionyl peptide in the intracellular. Formyl-L-methionyl peptide amidohydrolase (EC 3.5.1.88), encoded by MetaCyc_GHE1_1480_MONOMER or MetaCyc_GHE1_1478_MONOMER or MetaCyc_GHE1_1479_MONOMER.
- a tetrahydrofolate-glutamate + ATP + L-glutamate ⇌ a tetrahydrofolate-glutamate + ADP + phosphate in the intracellular. MNXR37108_i (EC 6.3.2.17), encoded by MetaCyc_GHE1_4312_MONOMER.
- H(+) + ATP + molybdopterin(3-) ⇌ diphosphate(3-) + adenylyl-molybdopterin in the intracellular. MNXR63502_i (EC 2.7.7.75), encoded by MetaCyc_GHE1_4386_MONOMER.
- H(+) + molybdic acid + adenylyl-molybdopterin ⇌ 3 H(+) + AMP + H2O + MoO2-molybdopterin cofactor in the intracellular. adenylyl-molybdopterin:molybdate molybdate transferase (AMP-forming) (EC 2.10.1.1), encoded by MetaCyc_GHE1_4421_MONOMER.
- H(+) + MoO2-molybdopterin cofactor + GTP ⇌ diphosphate(3-) + Mo(VI)-molybdopterin guanine dinucleotide in the intracellular. MNXR63860_i (EC 2.7.7.77), encoded by MetaCyc_GHE1_3783_MONOMER.
- diphosphate(3-) + precursor Z ⇌ GTP in the intracellular. MNXR9544_i (EC 4.1.99.18), encoded by MetaCyc_GHE1_2904_MONOMER.
- diphosphate(3-) + AMP + octanoyl-CoA(4-) ⇌ CoA + ATP + octanoate in the intracellular. MNXR2041_i (EC 6.2.1.2, 6.2.1.3), encoded by MetaCyc_GHE1_1065_MONOMER.
- H2O + octanal + NAD(+) ⇌ 2 H(+) + NADH(2-) + octanoate in the intracellular. MNXR20704_i (EC 1.2.1.3), encoded by MetaCyc_GHE1_2938_MONOMER or MetaCyc_GHE1_4052_MONOMER or MetaCyc_GHE1_4163_MONOMER or MetaCyc_GHE1_4237_MONOMER or MetaCyc_GHE1_1224_MONOMER.
- H(+) + NADH(2-) + D-tagaturonate ⇌ D-altronate + NAD(+) in the intracellular. MNXR4977_i (EC 1.1.1.58), encoded by MetaCyc_GHE1_3732_MONOMER.
- H(+) + NADH(2-) + 2-methylacetoacetyl-CoA(4-) ⇌ 2-methyl-3-hydroxybutyryl-CoA + NAD(+) in the intracellular. MNXR61443_i (EC 1.1.1.178), encoded by MetaCyc_GHE1_1253_MONOMER.
- H2O + 2-methylbut-2-enoyl-CoA ⇌ 2-methyl-3-hydroxybutyryl-CoA in the intracellular. MNXR64201_i (EC 4.2.1.17), encoded by MetaCyc_GHE1_3335_MONOMER.
- H(+) + NADH(2-) + an oxidized electron acceptor ⇌ AH2 + NAD(+) in the intracellular. NADH:acceptor oxidoreductase (EC 1.6.99.3, 1.6.99.5), encoded by MetaCyc_GHE1_2777_MONOMER or MetaCyc_GHE1_4103_MONOMER or MetaCyc_GHE1_1560_MONOMER or MetaCyc_GHE1_1562_MONOMER or MetaCyc_GHE1_3017_MONOMER or MetaCyc_GHE1_3018_MONOMER or MetaCyc_GHE1_3020_MONOMER or MetaCyc_GHE1_3022_MONOMER or MetaCyc_GHE1_3026_MONOMER or MetaCyc_GHE1_3027_MONOMER or MetaCyc_GHE1_3028_MONOMER or MetaCyc_GHE1_3320_MONOMER or MetaCyc_GHE1_3328_MONOMER or MetaCyc_GHE1_4181_MONOMER.
- octan-1-ol + an oxidized electron acceptor ⇌ AH2 + octanal in the intracellular. MNXR62089_i (EC 1.1.99.-), encoded by MetaCyc_GHE1_601_MONOMER.
- AH2 + 2-dehydro-D-gluconate ⇌ D-gluconate + an oxidized electron acceptor in the intracellular. D-Gluconate:acceptor 2-oxidoreductase (EC 1.1.99.3), encoded by MetaCyc_GHE1_2370_MONOMER.
- H(+) + NADH(2-) + (5-hydroxyindol-3-yl)acetaldehyde ⇌ NAD(+) + 5-hydroxytryptophol in the intracellular. MNXR21032_i (EC 1.1.1.1), encoded by MetaCyc_GHE1_1616_MONOMER or MetaCyc_GHE1_2003_MONOMER or MetaCyc_GHE1_2913_MONOMER or MetaCyc_GHE1_3274_MONOMER or MetaCyc_GHE1_3759_MONOMER or MetaCyc_GHE1_3762_MONOMER or MetaCyc_GHE1_4387_MONOMER or MetaCyc_GHE1_976_MONOMER or MetaCyc_GHE1_1174_MONOMER.
- 2 H(+) + NADH(2-) + urate ⇌ 9H-xanthine + H2O + NAD(+) in the intracellular. MNXR26379_i (EC 1.17.1.4), encoded by MetaCyc_GHE1_520_MONOMER.
- H(+) + NADH(2-) + ketone ⇌ a secondary alcohol + NAD(+) in the intracellular. Secondary_alcohol:NAD+ oxidoreductase (EC 1.1.1.1, 1.1.1.-), encoded by MetaCyc_GHE1_1616_MONOMER or MetaCyc_GHE1_2003_MONOMER or MetaCyc_GHE1_2913_MONOMER or MetaCyc_GHE1_3274_MONOMER or MetaCyc_GHE1_3759_MONOMER or MetaCyc_GHE1_3762_MONOMER or MetaCyc_GHE1_4387_MONOMER or MetaCyc_GHE1_976_MONOMER or MetaCyc_GHE1_1174_MONOMER.
- H(+) + NADH(2-) + 3-dehydro-2-deoxy-D-gluconate ⇌ 2-deoxy-D-gluconate + NAD(+) in the intracellular. R04049 (EC 1.1.1.125), encoded by MetaCyc_GHE1_3733_MONOMER.
- 2 H(+) + NADH(2-) + sirohydrochlorin ⇌ H(+) + precorrin-2(7-) + NAD(+) in the intracellular. MNXR61936_i (EC 1.3.1.76), encoded by MetaCyc_GHE1_2853_MONOMER.
- H(+) + precorrin-3A(7-) + S-adenosyl-L-homocysteine ⇌ S-adenosyl-L-methionine + precorrin-2(7-) in the intracellular. MNXR4115_i (EC 2.1.1.130), encoded by MetaCyc_GHE1_2847_MONOMER.
- H(+) + S-adenosyl-L-homocysteine + ubiquinol-6 ⇌ S-adenosyl-L-methionine + 3-demethylubiquinol-6 in the intracellular. MNXR13760_i (EC 2.1.1.64), encoded by MetaCyc_GHE1_4095_MONOMER.
- 2 H(+) + precorrin-4(8-) + S-adenosyl-L-homocysteine ⇌ S-adenosyl-L-methionine + precorrin-3B in the intracellular. MNXR36765_i (EC 2.1.1.131), encoded by MetaCyc_GHE1_2848_MONOMER.
- H(+) + S-adenosyl-L-homocysteine + menaquinol-8 ⇌ S-adenosyl-L-methionine + 2-demethylmenaquinol-8 in the intracellular. MNXR710_i (EC 2.1.1.163), encoded by MetaCyc_GHE1_478_MONOMER.
- H(+) + S-adenosyl-L-homocysteine + N1-methylguanine9 in tRNA ⇌ guanine9 in tRNA + S-adenosyl-L-methionine in the intracellular. MNXR57541_i (EC 2.1.1.221), encoded by MetaCyc_GHE1_1514_MONOMER.
- H(+) + S-adenosyl-L-homocysteine + 5'-deoxyadenosine + L-methionine zwitterion + an unsulfurated sulfur acceptor + 2-methylthio-N-6-isopentyl adenosine-37 tRNA ⇌ 2 S-adenosyl-L-methionine + N-6-isopentyl adenosine-37 tRNA + S-sulfanyl-[acceptor] in the intracellular. MNXR49860_i (EC 2.8.1.-), encoded by MetaCyc_GHE1_1186_MONOMER.
- an L-cysteine desulfurase + S-sulfanyl-[acceptor] ⇌ an [L-cysteine desulfurase]-S-sulfanyl-L-cysteine + a sulfur acceptor in the intracellular. MNXR49618_i, encoded by MetaCyc_GHE1_3690_MONOMER.
- L-cysteine zwitterion + an L-cysteine desulfurase ⇌ L-alanine zwitterion + an [L-cysteine desulfurase]-S-sulfanyl-L-cysteine in the intracellular. MNXR24160_i (EC 2.8.1.7), encoded by MetaCyc_GHE1_3690_MONOMER.
- a carboxy-adenylated small subunit of molybdopterin synthase + an [L-cysteine desulfurase]-S-sulfanyl-L-cysteine ⇌ a thiocarboxylated small subunit of molybdopterin synthase + AMP + an L-cysteine desulfurase in the intracellular. MNXR22178_i (EC 2.8.1.11), no gene assigned.
- 2 a small subunit of molybdopterin synthase + molybdopterin(3-) ⇌ 2 a thiocarboxylated small subunit of molybdopterin synthase + precursor Z + H2O in the intracellular. MNXR63500_i (EC 2.8.1.12), encoded by MetaCyc_GHE1_4189_MONOMER.
- H(+) + L-cysteine zwitterion + a sulfur acceptor ⇌ L-alanine zwitterion + S-sulfanyl-[acceptor] in the intracellular. MNXR62633_i (EC 2.8.1.7), encoded by MetaCyc_GHE1_3690_MONOMER.
- L-cysteine zwitterion + a [ThiI sulfur-carrier protein]-L-cysteine ⇌ a [ThiI sulfur-carrier protein]-S-sulfanylcysteine + L-alanine zwitterion in the intracellular. MNXR49832_i (EC 2.8.1.7), encoded by MetaCyc_GHE1_3690_MONOMER.
- H(+) + S-adenosyl-L-homocysteine + ubiquinol-10 ⇌ S-adenosyl-L-methionine + 3-demethylubiquinol-10 in the intracellular. MNXR23725_i (EC 2.1.1.64), encoded by MetaCyc_GHE1_4095_MONOMER.
- H(+) + S-adenosyl-L-homocysteine + ubiquinol-8 ⇌ S-adenosyl-L-methionine + 3-demethylubiquinol-8 in the intracellular. MNXR1632_i (EC 2.1.1.64), no gene assigned.
- S-adenosyl-L-homocysteine + a methylated methyl acceptor ⇌ S-adenosyl-L-methionine + a demethylated methyl acceptor in the intracellular. MNXR49698_i (EC 2.1.1.-), no gene assigned.
- H(+) + S-adenosyl-L-homocysteine + ubiquinol-9 ⇌ S-adenosyl-L-methionine + 3-demethylubiquinol-9 in the intracellular. MNXR35271_i (EC 2.1.1.64), no gene assigned.
- S-adenosyl-L-homocysteine + N7-methylguanine46 in tRNA ⇌ guanine46 in tRNA + S-adenosyl-L-methionine in the intracellular. MNXR24845_i (EC 2.1.1.33), encoded by MetaCyc_GHE1_1193_MONOMER.
- 2 H(+) + an epoxyqueuosine34 in tRNA + adenine + L-methionine zwitterion ⇌ a 7-aminomethyl-7-deazaguanosine34 in tRNA + S-adenosyl-L-methionine in the intracellular. MNXR24120_i (EC 2.4.99.17), encoded by MetaCyc_GHE1_3177_MONOMER.
- 7-ammoniomethyl-7-deazaguanine + a guanine34 in tRNA ⇌ a 7-aminomethyl-7-deazaguanosine34 in tRNA + guanine in the intracellular. MNXR63854_i (EC 2.4.2.29), encoded by MetaCyc_GHE1_2484_MONOMER.
- H(+) + queuine + a guanine34 in tRNA ⇌ guanine + queuosine at position 34 of a tRNA in the intracellular. MNXR62085_i (EC 2.4.2.29), encoded by MetaCyc_GHE1_2484_MONOMER.
- an epoxyqueuosine34 in tRNA ⇌ queuosine at position 34 of a tRNA in the intracellular. MNXR49556_i, encoded by MetaCyc_GHE1_4111_MONOMER.
- H2O + guanosine ⇌ aldehydo-D-ribose + guanine in the intracellular. MNXR24172_i (EC 3.2.2.1), no gene assigned.
- beta-D-ribose ⇌ aldehydo-D-ribose in the intracellular. MNXR24255_i, no gene assigned.
- H2O + adenosine ⇌ adenine + aldehydo-D-ribose in the intracellular. MNXR20082_i (EC 3.2.2.7), encoded by MetaCyc_GHE1_2435_MONOMER.
- H2O + uridine ⇌ uracil + aldehydo-D-ribose in the intracellular. MNXR6175_i (EC 3.2.2.3), encoded by MetaCyc_GHE1_2435_MONOMER.
- H(+) + ADP + D-ribose 5-phosphate ⇌ aldehydo-D-ribose + ATP in the intracellular. MNXR62118_i (EC 2.7.1.15), encoded by MetaCyc_GHE1_663_MONOMER.
- H(+) + ribose-1-arsenate + dihydrolipoate ⇌ lipoate + aldehydo-D-ribose + arsenite(1-) in the intracellular. MNXR22786_i, encoded by MetaCyc_GHE1_2177_MONOMER.
- H2O + arsenite(1-) + an oxidized glutaredoxin ⇌ a reduced glutaredoxin + arsenate(2-) in the intracellular. MNXR24028_i (EC 1.20.4.1), encoded by MetaCyc_GHE1_2177_MONOMER.
- 2 glutathione + an oxidized glutaredoxin ⇌ glutathione disulfide(2-) + a reduced glutaredoxin in the intracellular. MNXR20655_i (EC 1.8.4.-), no gene assigned.
- purine ribonucleoside + arsenate(2-) ⇌ ribose-1-arsenate + purine nucleobase in the intracellular. MNXR37677_i (EC 2.4.2.1), encoded by MetaCyc_GHE1_3613_MONOMER.
- purine ribonucleoside + phosphate ⇌ alpha-D-ribose 1-phosphate(2-) + purine nucleobase in the intracellular. MNXR37237_i (EC 2.4.2.1), encoded by MetaCyc_GHE1_3613_MONOMER.
- 5'-deoxy-5'-fluoroadenosine + phosphate ⇌ 5-fluoro-5-deoxy-D-ribose-1-phosphate + adenine in the intracellular. MNXR21687_i (EC 2.4.2.1), encoded by MetaCyc_GHE1_3613_MONOMER.
- 5-fluoro-5-deoxy-D-ribose-1-phosphate ⇌ 5-fluoro-5-deoxy-d-ribulose-1-phosphate in the intracellular. MNXR21688_i (EC 5.3.1.-), encoded by MetaCyc_GHE1_3213_MONOMER.
- fluoroacetaldehyde + glycerone phosphate ⇌ 5-fluoro-5-deoxy-d-ribulose-1-phosphate in the intracellular. MNXR21689_i, no gene assigned.
- 5'-chloro-5'-deoxyadenosine + phosphate ⇌ 5-chloro-5-deoxyribose 1-phosphate + adenine in the intracellular. MNXR21667_i (EC 2.4.2.1), encoded by MetaCyc_GHE1_3613_MONOMER.
- H(+) + ubiquinol-7 + S-adenosyl-L-homocysteine ⇌ S-adenosyl-L-methionine + 3-demethylubiquinol-7 in the intracellular. MNXR23718_i (EC 2.1.1.64), encoded by MetaCyc_GHE1_4095_MONOMER.
- H(+) + S-adenosyl-L-homocysteine + a protein L-β-isoaspartate α-methyl ester ⇌ S-adenosyl-L-methionine + a [protein]-L-β-isoaspartate in the intracellular. MNXR19361_i (EC 2.1.1.77), encoded by MetaCyc_GHE1_3352_MONOMER or MetaCyc_GHE1_3305_MONOMER.
- S-adenosyl-L-homocysteine + a methylated ribosomal protein L11 ⇌ S-adenosyl-L-methionine + a non-methylated ribosomal protein L11 in the intracellular. MNXR24277_i, encoded by MetaCyc_GHE1_2555_MONOMER.
- 2 5'-deoxyadenosine + 2 L-methionine zwitterion + a [lipoyl-carrier protein] N6-lipoyl-L-lysine ⇌ 2 S-adenosyl-L-methionine + a [lipoyl-carrier protein] N6-octanoyl-L-lysine + 2 hydrogen sulfide in the intracellular. MNXR63990_i (EC 2.8.1.8), encoded by MetaCyc_GHE1_2369_MONOMER.
- an octanoyl-[acp] + lipoylprotein ⇌ a [lipoyl-carrier protein] N6-octanoyl-L-lysine + holo-[acyl-carrier protein] in the intracellular. MNXR63989_i (EC 2.3.1.181), encoded by MetaCyc_GHE1_1994_MONOMER.
- ATP + octanoate + lipoylprotein ⇌ diphosphate(3-) + AMP + a [lipoyl-carrier protein] N6-octanoyl-L-lysine in the intracellular. MNXR63877_i, no gene assigned.
- H(+) + 2 phosphate ⇌ diphosphate(3-) + H2O in the intracellular. diphosphate phosphohydrolase (EC 3.6.1.1), encoded by MetaCyc_GHE1_3520_MONOMER.
- 2 H(+) + 2-Methyl-4-amino-5-hydroxymethylpyrimidine diphosphate + 2-(2-carboxy-4-methylthiazol-5-yl)ethyl phosphate ⇌ diphosphate(3-) + CO(2) + thiamine(1+) monophosphate(2-) in the intracellular. MNXR62640_i (EC 2.5.1.3), encoded by MetaCyc_GHE1_1913_MONOMER.
- H(+) + glycine + succinyl-CoA ⇌ CoA + CO(2) + 5-aminolevulinate in the intracellular. MNXR61836_i (EC 2.3.1.37), encoded by MetaCyc_GHE1_3190_MONOMER.
- H(+) + H(+) + 3-ureido-isobutyrate + H2O ⇌ CO(2) + NH4(+) + (R)-3-aminoisobutyric acid zwitterion in the intracellular. MNXR55115_i (EC 3.5.1.6), encoded by MetaCyc_GHE1_3393_MONOMER.
- 2 H(+) + urea-1-carboxylate + ADP + phosphate ⇌ urea + CO(2) + H2O + ATP in the intracellular. MNXR11510_i (EC 6.3.4.6), no gene assigned.
- 2 H(+) + 2-Methyl-4-amino-5-hydroxymethylpyrimidine diphosphate + (R,Z)- 2-(2-carboxy-4-methylthiazol-5(2H)-ylidene)ethyl phosphate ⇌ diphosphate(3-) + CO(2) + thiamine(1+) monophosphate(2-) in the intracellular. MNXR62641_i (EC 2.5.1.3), encoded by MetaCyc_GHE1_1913_MONOMER.
- H(+) + 2-oxoglutarate ⇌ CO(2) + 4-oxobutanoate in the intracellular. 2-Oxoglutarate carboxy-lyase (EC 4.1.1.71), encoded by MetaCyc_GHE1_1407_MONOMER.
- H(+) + 2-carboxyl-cerotoyl-CoA ⇌ hexacosanoyl-CoA + CO(2) in the intracellular. MNXR64061_i (EC 6.4.1.3), encoded by MetaCyc_GHE1_3338_MONOMER or MetaCyc_GHE1_3632_MONOMER.
- NADH(2-) + 3-ammonio-2-oxopropyl phosphate(1-) + CO(2) ⇌ 4-(phosphonooxy)-L-threonine + NAD(+) in the intracellular. 4-(phosphonooxy)threonine:NAD oxidoreductase (EC 1.1.1.262), encoded by MetaCyc_GHE1_2445_MONOMER.